Phospholipid Biosynthesis CL(14:0/16:1(9Z)/14:0/16:1(9Z)) (SMP0121367, PW122675)

Organism: Pseudomonas aeruginosa
Category: Metabolic

Summary
Phospholipids are membrane components in E. coli. The major phospholipids of E. coli are phosphatidylethanolamine, phosphatidylglycerol, and cardiolipin. All phospholipids contain sn-glycerol-3-phosphate esterified with fatty acids at the sn-1 and sn-2 positions. The reaction starts from a glycerone phosphate (dihydroxyacetone phosphate) produced in glycolysis. The glycerone phosphate is transformed into an sn-glycerol 3-phosphate (glycerol 3 phosphate) by NADPH-driven glycerol-3-phosphate dehydrogenase. sn-Glycerol 3-phosphate is transformed to a 1-acyl-sn-glycerol 3-phosphate (lysophosphatidic acid). This can be achieved by an sn-glycerol-3-phosphate acyltransferase that interacts either with a long-chain acyl-CoA or with an acyl-[acp]. The 1-acyl-sn-glycerol 3-phosphate is transformed into a 1,2-diacyl-sn-glycerol 3-phosphate (phosphatidic acid) through a 1-acylglycerol-3-phosphate O-acyltransferase. This compound is then converted into a CPD-diacylglycerol through a CTP phosphatidate cytididyltransferase. CPD-diacylglycerol can be transformed either into an L-1-phosphatidylserine or an L-1-phosphatidylglycerol-phosphate through a phosphatidylserine synthase or a phosphatidylglycerophosphate synthase, respectively. The L-1-phosphatidylserine transforms into L-1-phosphatidylethanolamine through a phosphatidylserine decarboxylase. On the other hand, L-1-phosphatidylglycerol-phosphate gets transformed into an L-1-phosphatidyl-glycerol through a phosphatidylglycerophosphatase. These 2 products combine to produce a cardiolipin and an ethanolamine. The L-1 phosphatidyl-glycerol can also interact with cardiolipin synthase resulting in a glycerol and a cardiolipin.

Reactions and transport
1. Dihydroxyacetone phosphate + Hydrogen Ion + NADPH => NADP + Glycerol 3-phosphate; catalysed by glycerol-3-phosphate dehydrogenase (aerobic); EC 1.1.1.94
2. acyl-[acp] + Glycerol 3-phosphate => a holo-[acyl-carrier protein] + LPA(14:0/0:0); catalysed by Glycerol-3-phosphate acyltransferase (plsB); EC 2.3.1.15
3. LPA(14:0/0:0) + acyl-[acp] => a holo-[acyl-carrier protein] + PA(14:0/16:1(9Z)); EC 2.3.1.51
4. Cytidine triphosphate + Hydrogen Ion + PA(14:0/16:1(9Z)) => CDP-DG(14:0/16:1(9Z)) + Pyrophosphate
5. CDP-DG(14:0/16:1(9Z)) + Glycerol 3-phosphate => Cytidine monophosphate + PGP(14:0/16:1(9Z)) + Hydrogen Ion; EC 2.7.8.5
6. Water + PGP(14:0/16:1(9Z)) => PG(14:0/16:1(9Z)) + Phosphate; catalysed by phosphatidylglycerophosphatase
7. 2 PG(14:0/16:1(9Z)) => CL(14:0/16:1(9Z)/14:0/16:1(9Z)) + Glycerol; catalysed by cardiolipin synthase (clsA); EC 2.7.8.-
8. CDP-DG(14:0/16:1(9Z)) + L-Serine => Cytidine monophosphate + PS(14:0/16:1(9Z)) + Hydrogen Ion
9. PS(14:0/16:1(9Z)) + Hydrogen Ion => PE(14:0/16:1(9Z)) + Carbon dioxide; catalysed by Phosphatidylserine decarboxylase proenzyme (psd)
10. PE(14:0/16:1(9Z)) + PG(14:0/16:1(9Z)) => CL(14:0/16:1(9Z)/14:0/16:1(9Z)) + Ethanolamine
11. LPA(14:0/0:0) + Palmitoleyl-CoA => Coenzyme A + PA(14:0/16:1(9Z))
12. Tetradecanoyl-CoA + Glycerol 3-phosphate => Coenzyme A + LPA(14:0/0:0); catalysed by Glycerol-3-phosphate acyltransferase (plsB)

Linked pathways
Glycolysis and Pyruvate Dehydrogenase (SMP0000807) via Dihydroxyacetone phosphate

Proteins
Cardiolipin synthase A (clsA, B7V5T6); acyl-[acp]; Phosphatidylserine decarboxylase proenzyme (psd, A6VD70); Glycerol-3-phosphate acyltransferase (plsB, B7V2U0)

Metabolites
CDP-DG(14:0/16:1(9Z)); CL(14:0/16:1(9Z)/14:0/16:1(9Z)); Carbon dioxide; Coenzyme A; Cytidine monophosphate; Cytidine triphosphate; Dihydroxyacetone phosphate; Ethanolamine; Glycerol; Glycerol 3-phosphate; Hydrogen Ion; L-Serine; LPA(14:0/0:0); NADP; NADPH; PA(14:0/16:1(9Z)); PE(14:0/16:1(9Z)); PG(14:0/16:1(9Z)); PGP(14:0/16:1(9Z)); PS(14:0/16:1(9Z)); Palmitoleyl-CoA; Phosphate; Pyrophosphate; Tetradecanoyl-CoA; Water; a holo-[acyl-carrier protein]